A KEGG organism pathway
Organism: Rhizobium leguminosarum bv. trifolii WSM1689 (Prokaryotes > Bacteria > Alphaproteobacteria > Rhizobium)
Genes are placed on KEGG's reference pathway by orthology. The organism may not use every step.

[Reactions]
Formamide => Ammonia. Formamide + H2O <=> Formate + Ammonia (R00524, EC 3.5.1.49). Catalysed by formamidase: amiF (RLEG3_02335).
L-Asparagine => L-Aspartate. L-Asparagine + H2O <=> L-Aspartate + Ammonia (R00485, EC 3.5.1.1). Catalysed by L-asparaginase / beta-aspartyl-peptidase: RLEG3_27795.
3-Cyano-L-alanine => gamma-Glutamyl-beta-cyanoalanine. 3-Cyano-L-alanine + L-Glutamate <=> gamma-Glutamyl-beta-cyanoalanine + H2O (R03970, EC 2.3.2.2). Catalysed by gamma-glutamyltranspeptidase / glutathione hydrolase: RLEG3_07180, RLEG3_28955, RLEG3_31485.
3-Aminopropiononitrile => gamma-Glutamyl-beta-aminopropiononitrile. 3-Aminopropiononitrile + L-Glutamate <=> gamma-Glutamyl-beta-aminopropiononitrile + H2O (R03971, EC 2.3.2.2). Catalysed by gamma-glutamyltranspeptidase / glutathione hydrolase: RLEG3_07180, RLEG3_28955, RLEG3_31485.
Dhurrin => (S)-4-Hydroxymandelonitrile. Dhurrin + H2O <=> (S)-4-Hydroxymandelonitrile + beta-D-Glucose (R10035, EC 3.2.1.21). Catalysed by beta-glucosidase: RLEG3_07245; beta-glucosidase: RLEG3_29575.
Glycine <=> L-Serine. 5,10-Methylenetetrahydrofolate + Glycine + H2O <=> Tetrahydrofolate + L-Serine (R00945, EC 2.1.2.1). Catalysed by glycine hydroxymethyltransferase: RLEG3_16715.
Prunasin => Mandelonitrile. Prunasin + H2O <=> Mandelonitrile + D-Glucose (R02558, EC 3.2.1.21). Catalysed by beta-glucosidase: RLEG3_07245; beta-glucosidase: RLEG3_29575.
Amygdalin => Prunasin. Prunasin + D-Glucose <=> Amygdalin + H2O (R02985, EC 3.2.1.21). Catalysed by beta-glucosidase: RLEG3_07245; beta-glucosidase: RLEG3_29575.
Lotaustralin => (2R)-2-Hydroxy-2-methylbutanenitrile. Lotaustralin + H2O <=> (2R)-2-Hydroxy-2-methylbutanenitrile + beta-D-Glucose (R10039, EC 3.2.1.21). Catalysed by beta-glucosidase: RLEG3_07245; beta-glucosidase: RLEG3_29575.
Linamarin => Acetone cyanohydrin. Linamarin + H2O <=> Acetone cyanohydrin + beta-D-Glucose (R10040, EC 3.2.1.21). Catalysed by beta-glucosidase: RLEG3_07245; beta-glucosidase: RLEG3_29575.

[Compounds on the reference map, across all species]
Ammonia; Glycine; L-Aspartate; L-Serine; L-Phenylalanine; L-Tyrosine; L-Cysteine; L-Asparagine; L-Valine; Glutamate; L-Isoleucine; Formamide; Mandelonitrile; Prunasin; Hydrogen cyanide; Alanine; Linamarin; 3-Cyano-L-alanine; Acetone cyanohydrin; N-Hydroxy-L-tyrosine; (E)-2-Methylpropanal oxime; (S)-4-Hydroxymandelonitrile; (E)-4-Hydroxyphenylacetaldoxime; Dhurrin; 3-Aminopropiononitrile; gamma-Glutamyl-beta-cyanoalanine; alpha-Aminopropiononitrile; gamma-Amino-gamma-cyanobutanoate; gamma-Glutamyl-beta-aminopropiononitrile; Amygdalin; Lotaustralin; N,N-Dihydroxy-L-tyrosine; Phenylacetonitrile; (Z)-Phenylacetaldehyde oxime; (2R)-2-Hydroxy-2-methylbutanenitrile; (E)-2-Methylbutanal oxime; N-Hydroxy-L-phenylalanine; (E)-Phenylacetaldoxime; N,N-Dihydroxy-L-phenylalanine; N-Hydroxy-L-isoleucine; N,N-Dihydroxy-L-isoleucine; (Z)-2-Methylbutanal oxime; N-Hydroxy-L-valine; N,N-Dihydroxy-L-valine; (Z)-2-Methylpropanal oxime

This pathway is Cyanoamino acid metabolism - Rhizobium leguminosarum bv. trifolii WSM1689.
KEGG pathway rlb00460
Class: Metabolism > Metabolism of other amino acids

[Related pathways]
Alanine, aspartate and glutamate metabolism; Glycine, serine and threonine metabolism; Cysteine and methionine metabolism; Valine, leucine and isoleucine biosynthesis; Tyrosine metabolism; Phenylalanine metabolism; beta-Alanine metabolism; Selenocompound metabolism; D-Amino acid metabolism; Glutathione metabolism; Nitrogen metabolism
